Lactobacillus casei strain GCRL 163 (Tjmoutinho/Lactobacillus): Inositol phosphate metabolism
Organism: Lacticaseibacillus casei
6 reactions and 6 genes.
The model file names no subsystems; reactions are grouped by the subsystem or pathway that their identifiers have in BiGG, VMH, KEGG or MetaCyc, so a group may be only a fragment of its pathway.

1. 1D-myo-Inositol 1-phosphate phosphohydrolase, EC 3.1.3.25
   H2O + Inositol 1-phosphate → Phosphate + L-Inositol  (cytosol)
   Genes: 1582__SBML_DOTXSBML_DOT__peg_._737

2. ATP:1D-myo-inositol-1,3,4,6-tetrakisphosphate 5-phosphotransferase, EC 2.7.1.140
   ATP + Inositol 1,3,4,6-tetrakisphosphate ⇌ ADP + Inositol 1,3,4,5,6-pentakisphosphate  (cytosol)
   Genes: 1582__SBML_DOTXSBML_DOT__peg_._1399 or 1582__SBML_DOTXSBML_DOT__peg_._2743

3. 1D-myo-Inositol 4-phosphate phosphohydrolase, EC 3.1.3.25
   H2O + Inositol 4-phosphate → Phosphate + L-Inositol  (cytosol)
   Genes: 1582__SBML_DOTXSBML_DOT__peg_._737

4. 2,4,6/3,5-Pentahydroxycyclohexanone hydro-lyase, EC 4.2.1.44
   2-Inosose → H2O + DKDI  (cytosol)
   Genes: 1582__SBML_DOTXSBML_DOT__peg_._2631

5. 3D-(3,5/4)-Trihydroxycyclohexane-1,2-dione acylhydrolase (decyclizing), EC 3.7.1.-, 3.7.1.22
   H2O + DKDI → H+ + 5-Deoxy glucuronic acid  (cytosol)
   Genes: 1582__SBML_DOTXSBML_DOT__peg_._2628

6. 5-Deoxy-glucuranate isomerase, EC 5.3.1.-
   5-Deoxy glucuronic acid ⇌ DKH  (cytosol)
   Genes: 1582__SBML_DOTXSBML_DOT__peg_._2626